Path2Models BMID000000142432: Geraniol degradation
Organism: Mycobacterium intracellulare (strain ATCC 13950 / DSM 43223 / JCM 6384 / NCTC 13025 / 3600)
8 reactions and 24 genes.
The model assigns no subsystems; reactions are grouped by the KEGG pathway of their KEGG reaction, so a group may be only a fragment of its pathway. Arrows are two-way because the pipeline did not curate directions.

1. 3-hydroxy-5-methylhex-4-enoyl-CoA hydro-lyase, EC 4.2.1.-, 4.2.1.17
   H2O + (2E)-5-methylhexa-2,4-dienoyl-CoA <=> 3-hydroxy-5-methylhex-4-enoyl-CoA  (intracellular)
   Genes: OCU_RS26265 [OCU_02570] or echA20 [OCU_05230] or OCU_RS27735 [OCU_05570] or OCU_RS27850 [OCU_05820] or OCU_RS29210 [OCU_08540] or OCU_RS29445 [OCU_09020] or OCU_RS29725 [OCU_09580] or OCU_RS30405 [OCU_10980] or OCU_RS30410 [OCU_10990] or OCU_RS30840 [OCU_11890] or OCU_RS31765 [OCU_13850] or OCU_RS33640 [OCU_17660] or OCU_RS34575 [OCU_19620] or OCU_RS40250 [OCU_31480] or OCU_RS41510 [OCU_34070] or OCU_RS42075 [OCU_35220] or OCU_RS43145 [OCU_37380] or OCU_RS46195 [OCU_43650] or OCU_RS46205 [OCU_43670] or OCU_RS46390 [OCU_44020] or OCU_RS47150 [OCU_45610] or OCU_RS48590 [OCU_48680]

2. 3-hydroxy-5-methylhex-4-enoyl-CoA:NAD+ oxidoreductase, EC 1.1.1.35
   H(+) + NADH(2-) + 5-methyl-3-oxo-4-hexenoyl-CoA <=> 3-hydroxy-5-methylhex-4-enoyl-CoA + NAD(+)  (intracellular)
   Genes: OCU_RS29210 [OCU_08540]

3. R08087, EC 1.2.1.-
   H2O + (R)-(+)-citronellal + NAD(+) <=> H(+) + H(+) + NADH(2-) + citronellate  (intracellular)
   Genes: OCU_RS44530 [OCU_40240]

4. R08096, EC 1.2.1.-
   H2O + (S)-(-)-citronellal + NAD(+) <=> H(+) + H(+) + NADH(2-) + citronellate  (intracellular)
   Genes: OCU_RS44530 [OCU_40240]

5. alcohol dehydrogenase [NAD(P)+], EC 1.1.1.-
   (R)-(+)-citronellol + NAD(+) <=> H(+) + NADH(2-) + (R)-(+)-citronellal  (intracellular)
   Genes: OCU_RS44530 [OCU_40240]

6. R08084, EC 1.1.1.183
   H(+) + (R)-(+)-citronellal + NADPH <=> NADP(+) + (R)-(+)-citronellol  (intracellular)
   Genes: OCU_RS44530 [OCU_40240]

7. alcohol dehydrogenase [NAD(P)+], EC 1.1.1.-
   H(+) + NADH(2-) + (S)-(-)-citronellal <=> NAD(+) + (S)-(-)-citronellol  (intracellular)
   Genes: OCU_RS44530 [OCU_40240]

8. 3-hydroxy-3-(4-methylpent-3-en-1-yl)glutaryl-CoA acetate-lyase (7-methyl-3-oxooct-6-enoyl-CoA-forming), EC 4.1.3.26, 4.1.3.4
   4 H(+) + acetate + 7-methyl-3-oxooct-6-enoyl-CoA OK <=> 4 H(+) + 3-hydroxy-3-(4-methylpent-3-en-1-yl)glutaryl-CoA(5-)  (intracellular)
   Genes: OCU_RS43810 [OCU_38740]